Pentose and glucuronate interconversions in Lactobacillus hominis DSM 23910 = CRBIP 24.179
Subsystem of 872328.3 (emmamglass/ProbioticsAndWomensHealth), a genome-scale metabolic model of Lactobacillus hominis DSM 23910 = CRBIP 24.179. It holds 3 reactions and 4 genes.
The model file names no subsystems; reactions are grouped by the subsystem or pathway that their identifiers have in BiGG, VMH, KEGG or MetaCyc, so a group may be only a fragment of its pathway.
Gene identifiers with a prefix, such as ppol:X809_04420, appear to be sequence matches in KEGG and can belong to other species.

reaction | equation | compartment | EC | gene rule | PMID
rxn15188_c: D-xylose:NADP+ 1-oxidoreductase | beta-D-Xylose + NADP <=> D-Xylonolactone + NADPH + H+ | cytosol | 1.1.1.179 | ppol:X809_04420 | -
rxn38117_c: GALU | UTP + Glucose-1-phosphate <=> PPi + UDP-glucose | cytosol | 2.7.7.9 | lamy:B1745_05030 or ljo:LJ_1593 | -
rxn15210_c: beta-D-glucuronoside glucuronosohydrolase | Glucuronide + H2O <=> Alcohol + beta-D-Glucuronic acid | cytosol | 3.2.1.31 | lpw:LpgJCM5343_09960 | -